One subsystem of EMBL GEMs Microbacterium gubbeenense DSM 15944, a genome-scale metabolic model of Microbacterium gubbeenense DSM 15944: 24 reactions and 21 genes.
The model file names no subsystems; reactions are grouped by the subsystem or pathway that their identifiers have in BiGG, VMH, KEGG or MetaCyc, so a group may be only a fragment of its pathway.

- N2-Acetyl-L-ornithine + H2O => Acetate + Ornithine in the cytosol. Acetylornithine deacetylase (EC 3.5.1.16), no gene assigned.
- Carbamoyl phosphate + Ornithine <=> L-Citrulline + H+ + Phosphate in the cytosol. Ornithine carbamoyltransferase (EC 2.1.3.3), encoded by argF.
- L-Aspartate + ATP + L-Citrulline => AMP + N(omega)-(L-Arginino)succinate + H+ + Diphosphate in the cytosol. Argininosuccinate synthase (EC 6.3.4.5), encoded by argG.
- N(omega)-(L-Arginino)succinate <=> L-Arginine + Fumarate in the cytosol. Argininosuccinate lyase (EC 4.3.2.1), encoded by argH or argG.
- L-Arginine + H+ => Agmatine + CO2 in the cytosol. Arginine decarboxylase (EC 4.1.1.19), no gene assigned.
- Agmatine + H2O => Putrescine + Urea in the cytosol. Agmatinase (EC 3.5.3.11), encoded by G510_RS0103965.
- 2-Oxoglutarate + Putrescine => 4-Aminobutanal + L-Glutamate in the cytosol. Putrescine Transaminase (EC 2.6.1.82), no gene assigned.
- 4-Aminobutanal + H2O + NAD+ => 4-Aminobutanoate + 2 H+ + NADH in the cytosol. Aminobutyraldehyde dehydrogenase (EC 1.2.1.3), encoded by G510_RS0112050 or G510_RS0114185.
- Acetyl-CoA + L-Glutamate => N-Acetyl-L-glutamate + CoA + H+ in the cytosol. N-acetylglutamate synthase (EC 2.3.1.1), encoded by argJ or G510_RS0114455.
- N-Acetyl-L-glutamate + ATP => N-Acetyl-L-glutamyl 5-phosphate + ADP in the cytosol. Acetylglutamate kinase (EC 2.7.2.8), encoded by argB.
- N-Acetyl-L-glutamate 5-semialdehyde + NADP+ + Phosphate <=> N-Acetyl-L-glutamyl 5-phosphate + H+ + NADPH in the cytosol. N-acetyl-g-glutamyl-phosphate reductase (EC 1.2.1.38), encoded by argC.
- N2-Acetyl-L-ornithine + 2-Oxoglutarate <=> N-Acetyl-L-glutamate 5-semialdehyde + L-Glutamate in the cytosol. Acetylornithine transaminase (EC 2.6.1.11), encoded by G510_RS0102020.
- ATP + L-Glutamate => ADP + L-Glutamate 5-phosphate in the cytosol. Glutamate 5-kinase (EC 2.7.2.11), encoded by proB.
- L-Glutamate 5-phosphate + H+ + NADPH => L-Glutamate 5-semialdehyde + NADP+ + Phosphate in the cytosol. Glutamate-5-semialdehyde dehydrogenase (EC 1.2.1.41), encoded by G510_RS0110490.
- L-Glutamate 5-semialdehyde => 1-Pyrroline-5-carboxylate + H+ + H2O in the cytosol. L-glutamate 5-semialdehyde dehydratase (spontaneous), spontaneous (no gene).
- 1-Pyrroline-5-carboxylate + 2 H2O + NAD+ => L-Glutamate + H+ + NADH in the cytosol. 1-pyrroline-5-carboxylate dehydrogenase (EC 1.5.1.12), encoded by G510_RS15785.
- 1-Pyrroline-5-carboxylate + 2 H+ + NADPH => NADP+ + L-Proline in the cytosol. Pyrroline-5-carboxylate reductase (EC 1.5.1.2), encoded by proC.
- FAD + L-Proline => 1-Pyrroline-5-carboxylate + FADH2 + H+ in the cytosol. Proline dehydrogenase (EC 1.5.99.8), encoded by G510_RS15785.
- L-Glutamate 5-phosphate + H+ + NADH => L-Glutamate 5-semialdehyde + NAD+ + Phosphate in the cytosol. Glutamate 5 semialdehyde dehydrogenase (EC 1.2.1.41), encoded by G510_RS0110490.
- 2-Oxoglutarate + Ornithine => L-Glutamate + L-Glutamate 5-semialdehyde in the cytosol. Ornithine transaminase (EC 2.6.1.13), encoded by rocD.
- H2O + L-Prolinylglycine => Glycine + L-Proline in the cytosol. Aminopeptidase (pro-gly), encoded by G510_RS0100660.
- 2 ATP + L-Glutamine + H2O + Bicarbonate => 2 ADP + Carbamoyl phosphate + L-Glutamate + 2 H+ + Phosphate in the cytosol. Carbamoyl-phosphate synthase (glutamine-hydrolysing) (EC 6.3.5.5), encoded by carB or carA.
- H2O + NAD+ + Succinic semialdehyde => 2 H+ + NADH + Succinate in the cytosol. Succinate-semialdehyde dehydrogenase (NAD) (EC 1.2.1.24), encoded by G510_RS0104705 or WP_029153400.1.
- H2O + NADP+ + Succinic semialdehyde => 2 H+ + NADPH + Succinate in the cytosol. Succinate-semialdehyde dehydrogenase (NADP) (EC 1.2.1.79), encoded by G510_RS0104705 or WP_029153400.1.

Genes: G510_RS0112050, G510_RS0114185, argB, argJ, G510_RS0114455, G510_RS0102020, G510_RS0103965, argC, G510_RS0100660, argH, argG, carB, carA, G510_RS0110490, proB, argF, rocD, G510_RS15785, proC, G510_RS0104705, WP_029153400.1

Subsystem: Arginine and proline metabolism